lactis_Fisetin (AndrasHartmann/OptPipe): genome-scale metabolic model of Lactococcus lactis
File lactis_Fisetin.xml in the GitHub repository AndrasHartmann/OptPipe.

The model has 769 reactions, 658 metabolites and 524 genes. Metabolites by compartment: cytoplasm 552, extracellular 106.

Subsystems (reactions, genes):
- Exchange: 479, 339
- Transport: 90, 70
- Amino Acid Metabolism: 51, 41
- Nucleotide Salvage Pathways: 27, 9
- Folate Metabolism: 20, 15
- heterologous: 14, 6
- GlycolysisGluconeogenesis: 10, 13
- Cofactor and Prosthetic Group Biosynthesis: 8, 8
- Methionine Metabolism: 7, 5
- Pyruvate metabolism: 7, 13
- Alternate Carbon Metabolism: 6, 11
- Vitamins Cofactor Biosynthesis: 6, 6
- Arginine and Proline Metabolism: 5, 7
- Cysteine Metabolism: 4, 4
- Sterol Biosynthesis: 4, 4
- Cell Envelope Biosynthesis: 4, 4
- Tyrosine Tryptophan and Phenylalanine Metabolism: 3, 4
- Carbohydrate Metabolism: 3, 3
- Central Metabolism: 2, 1
- Nucleotide Metabolism: 2, 3
- Transport Extracellular: 2, 6
- Valine leucine and isoleucine metabolism: 2, 1
- Glycine and Serine Metabolism: 2, 2
- Cplx Carb: 2, 2
- Putative: 1, 1
- Alanine and aspartate metabolism: 1, 1
- Putative Transporters: 1, 1
- Glutamate metabolism: 1, 1
- Other: 1, 0
- Pentose Phosphate Cycle: 1, 2
- Lipid Cell Wall Metabolism: 1, 1
- amino acid metabolism: 1, 1
- Reactions with no subsystem: 1, 0

Biomass reaction biomass equation LLA specific: 0.0064 Polysaccharide units Lactis specific + 0.00074 DNA composition lactis specific + 0.00015 Lipoteichoic acid n16 with 0 38 ala and 062 gal + 0.119 peptidoglycan + 0.004201 Protein for biomass lactis specific v3 + 0.00329 RNA biosynthesis lactis + 39.4 ATP + 0.000138 Cardiolipin lactis specific + 0.0002 Coenzyme_A + 9.6e-05 diglucosyl 1 2 diacylglycerol + 39.4 H2O + 1.3e-05 1 lysyl phosphatidyl glycerol lactis specific + 1.3e-05 monoglucosyl 1 2 diacylglycerol + 0.002 Nicotinamide adenine dinucleotide + 6.1e-05 Phospatidylglycerol Lactis specific + 1e-05 5 6 7 8 Tetrahydrofolate + 1e-05 Thiamine_diphosphate + 0.0002 Undecaprenyl_diphosphate => 39.4 ADP + 39.4 H + 39.4 Phosphate

Biomass reaction biomass equation LLA specific: 0.0064 Polysaccharide units Lactis specific + 0.00074 DNA composition lactis specific + 0.00015 Lipoteichoic acid n16 with 0 38 ala and 062 gal + 0.119 peptidoglycan + 0.004201 Protein for biomass lactis specific v3 + 0.00329 RNA biosynthesis lactis + 0.000138 Cardiolipin lactis specific + 0.0002 Coenzyme_A + 9.6e-05 diglucosyl 1 2 diacylglycerol + H2O + 1.3e-05 1 lysyl phosphatidyl glycerol lactis specific + 1.3e-05 monoglucosyl 1 2 diacylglycerol + 0.002 Nicotinamide adenine dinucleotide + 6.1e-05 Phospatidylglycerol Lactis specific + 1e-05 5 6 7 8 Tetrahydrofolate + 1e-05 Thiamine_diphosphate + 0.0002 Undecaprenyl_diphosphate =>